AGORA2 Fusobacterium nucleatum subsp nucleatum ATCC 23726: Citric acid cycle
Organism: Fusobacterium nucleatum subsp nucleatum ATCC 23726
12 reactions and 7 genes.

- FAD + Succinate <-> FADH2 + Fumarate in the cytosol. succinate dehydrogenase (EC 1.3.5.2), encoded by C4N14_RS02585. MetaNetX MNXR82874.
- Fumarate + H2O <-> L-malate in the cytosol. Fumarase (EC 4.2.1.2), no gene assigned. Rhea 12463; KEGG R01082; MetaNetX MNXR99705.
- L-malate + NAD+ <-> H+ + NADH + Oxaloacetate in the cytosol. Malate Dehydrogenase (EC 1.1.1.299, 1.1.1.37), no gene assigned. Rhea 21435; KEGG R00342; MetaNetX MNXR101439.
- Acetyl-CoA + H2O + Oxaloacetate -> Citrate + CoA + H+ in the cytosol. citrate synthase (EC 2.3.3.1, 2.3.3.16, 2.3.3.3), no gene assigned.
- Citrate <-> Isocitrate in the cytosol. Aconitase (EC 4.2.1.3), no gene assigned. Rhea 10339; KEGG R01324; MetaNetX MNXR95384.
- Isocitrate + NAD+ <-> 2-Oxoglutarate + CO2 + NADH in the cytosol. isocitrate dehydrogenase NAD (EC 1.1.1.41), encoded by 525283.3.648_8.peg. MetaNetX MNXR31728.
- Isocitrate + NADP+ -> 2-Oxoglutarate + CO2 + NADPH in the cytosol. Isocitrate Dehydrogenase (NADP) (EC 1.1.1.42), no gene assigned.
- Citrate -> Acetate + Oxaloacetate in the cytosol. Citrate Lyase (EC 4.1.3.6), encoded by C4N14_RS10340 or C4N14_RS10345 or C4N14_RS10335. Rhea 10763; KEGG R00362; MetaNetX MNXR96731.
- ITP(3-) + Oxaloacetate -> CO2 + IDP(3-) + Phosphoenolpyruvate in the cytosol. ITP oxaloacetate carboxy lyase adding ITP phosphoenolpyruvate forming, irreversible, encoded by C4N14_RS08685.
- ATP + Oxaloacetate -> ADP + CO2 + Phosphoenolpyruvate in the cytosol. phosphoenolpyruvate carboxykinase (EC 4.1.1.49), encoded by 525283.3.912_20.peg.
- FADH2 + Ubiquinone-8 <-> FAD + Ubiquinol-8 in the cytosol. succinate dehyrdogenase (EC 1.3.99.1), no gene assigned. MetaNetX MNXR84240.
- Ubiquinone-8 + Succinate -> Fumarate + Ubiquinol-8 in the cytosol. succinate dehydrogenase (irreversible) (EC 1.3.5.2), no gene assigned. MetaNetX MNXR69008.

Genes: C4N14_RS10340, C4N14_RS10345, C4N14_RS10335, 525283.3.648_8.peg, C4N14_RS08685, 525283.3.912_20.peg, C4N14_RS02585